NAD metabolism in Staphylococcus epidermidis NIHLM015
Subsystem of AGORA2 Staphylococcus epidermidis NIHLM015, a genome-scale metabolic model of Staphylococcus epidermidis NIHLM015, version 2.01. It holds 12 reactions and 11 genes.

reaction | equation | compartment | EC | gene rule | PMID
NADK: NAD Kinase | ATP + NAD+ => ADP + H+ + NADP+ | cytosol | 2.7.1.23 | HMPREF9978_RS09565 | -
NADK2: NAD kinase (dTTP) | dTTP + NAD+ => dTDP + H+ + NADP+ | cytosol | 2.7.1.23 | HMPREF9978_RS09565 | -
NMNAT: nicotinamide-nucleotide adenylyltransferase | ATP + H+ + NMN => NAD+ + Diphosphate | cytosol | 2.7.7.1, 2.7.7.18 | HMPREF9978_RS06645 | -
NMNPH: NMN phosphatase | ADP + H+ + NMN => ATP + N-Ribosylnicotinamide | cytosol | 3.1.3.2 | HMPREF9978_RS08180 | -
PNP: Purine-Nucleoside Phosphorylase | phosphate + N-Ribosylnicotinamide <=> H+ + Nicotinamide + alpha-D-Ribose 1-phosphate | cytosol | 2.4.2.-, 2.4.2.1 | HMPREF9978_RS04440 or WP_002447810.1 | -
NNAM: nicotinamidase | H2O + Nicotinamide => Nicotinate + Ammonium | cytosol | 3.5.1.19 | HMPREF9978_RS05055 | -
NAPRT: NAPRTase | H+ + Nicotinate + 5-Phospho-alpha-D-ribose 1-diphosphate => Nicotinate D-ribonucleotide + Diphosphate | cytosol | 2.4.2.11 | WP_002487360.1 or HMPREF9978_RS05080 | -
NNATr: Nicotinate-Nucleotide Adenylyltransferase | ATP + H+ + Nicotinate D-ribonucleotide => Deamino-NAD+ + Diphosphate | cytosol | 2.7.7.1, 2.7.7.18 | 979216.3.988_4.peg | -
NADS1: NAD synthase (nh3) | ATP + Deamino-NAD+ + Ammonium => AMP + H+ + NAD+ + Diphosphate | cytosol | 6.3.1.5, 6.3.5.1 | 979216.3.1291.peg | -
NADS2: NAD Synthase (Glutamine-Hydrolysing) | ATP + Deamino-NAD+ + L-glutamine + H2O => AMP + L-glutamate + H+ + NAD+ + Diphosphate | cytosol | 6.3.5.1 | WP_002446149.1 | -
NNDMBRT: Nicotinate-nucleotide dimethylbenzimidazole phosphoribosyltransferase | 5,6-Dimethylbenzimidazole + Nicotinate D-ribonucleotide => N1-(5-Phospho-alpha-D-ribosyl)-5,6-dimethylbenzimidazole + H+ + Nicotinate | cytosol | 2.4.2.21 | - | -
NP1_r: nucleotide phosphatase | H+ + Nicotinate + alpha-D-Ribose 1-phosphate <=> Nicotinate D-ribonucleoside + phosphate | cytosol | 2.4.2.1 | HMPREF9978_RS04440 or WP_002447810.1 | -